One subsystem of 767031.3 (emmamglass/PATHGENN), a genome-scale metabolic model of Prevotella denticola F0289: 19 reactions and 16 genes.
The model file names no subsystems; reactions are grouped by the subsystem or pathway that their identifiers have in BiGG, VMH, KEGG or MetaCyc, so a group may be only a fragment of its pathway.
Gene identifiers with a prefix, such as aqa:D1815_04455, appear to be sequence matches in KEGG and can belong to other species.

1. R05614, EC 2.1.1.64
   2-Octaprenyl-3-methyl-5-hydroxy-6-methoxy-1,4-benzoquinone + S-Adenosyl-L-methionine <-> Ubiquinone-8 + S-Adenosyl-homocysteine + 3 H+  (cytosol)
   Genes: aqa:D1815_04455

2. S-Adenosyl-L-Methionine:3-(All-Trans-Octaprenyl)Benzene-1,2-Diol 2-O-Methyltransferase, EC 2.1.1.222
   2-Octaprenyl-6-hydroxyphenol + S-Adenosyl-L-methionine <-> 2-Octaprenyl-6-methoxyphenol + S-Adenosyl-homocysteine + H+  (cytosol)
   Genes: aqa:D1815_04455

3. S-Adenosyl-L-Methionine:3-Polyprenylcatechol 1-O-Methyltransferase;, EC 2.1.1.-, 2.1.1.222
   3-Polyprenylcatechol + S-Adenosyl-L-methionine <-> 2-Polyprenyl-6-methoxyphenol + S-Adenosyl-homocysteine + H+  (cytosol)
   Genes: aqa:D1815_04455

4. R08781, EC 2.1.1.114, 2.1.1.64
   2-Polyprenyl-3-methyl-5-hydroxy-6-methoxy-1,4-benzoquinone + S-Adenosyl-L-methionine <-> S-Adenosyl-homocysteine + Q  (cytosol)
   Genes: aqa:D1815_04455

5. R08774, EC 2.1.1.201
   2-Polyprenyl-6-methoxy-1,4-benzoquinone + S-Adenosyl-L-methionine <-> 2-Polyprenyl-3-methyl-6-methoxy-1,4-benzoquinone + S-Adenosyl-homocysteine + H+  (cytosol)
   Genes: pdn:HMPREF9137_1588 or pdn:HMPREF9137_0103

6. S-Adenosyl-L-Methione:Demethylmenaquinone Methyltransferase, EC 2.1.1.163
   S-Adenosyl-L-methionine + 2dmmq7 <-> mql7 + S-Adenosyl-homocysteine + H+  (cytosol)
   Genes: pdn:HMPREF9137_1588 or pdn:HMPREF9137_0103

7. S-adenosyl-L-methione:demethylmenaquinol methyltransferase, EC 2.1.1.163
   Demethylmenaquinol + S-Adenosyl-L-methionine <-> Menaquinol + S-Adenosyl-homocysteine + H+  (cytosol)
   Genes: pdn:HMPREF9137_1588 or pdn:HMPREF9137_0103

8. Tyrosine Transaminase, EC 2.6.1.1, 2.6.1.5, 2.6.1.57
   L-Tyrosine + 2-Oxoglutarate <-> p-hydroxyphenylpyruvate + L-Glutamate  (cytosol)
   Genes: pdn:HMPREF9137_2315 or pdn:HMPREF9137_1979 or mdv:C5Q96_00430 or pdn:HMPREF9137_2312

9. (1R,6R)-6-hydroxy-2-succinylcyclohexa-2,4-diene-1-carboxylate hydrolyase (2-succinylbenzoate-forming), EC 4.2.1.113
   SHCHC -> Succinylbenzoate + H2O  (cytosol)
   Genes: pmz:HMPREF0659_A6052

10. O-Succinylbenzoate:CoA ligase (AMP-forming), EC 6.2.1.26
   Succinylbenzoate + ATP + CoA -> Succinylbenzoyl-CoA + PPi + AMP + H+  (cytosol)
   Genes: pdn:HMPREF9137_1707

11. Naphthoate Synthase, EC 4.1.3.36
   H+ + Succinylbenzoyl-CoA <-> H2O + 1,4-Dihydroxy-2-naphthoyl-CoA  (cytosol)
   Genes: pdn:HMPREF9137_1704

12. 1,4-dihydroxy-2-naphthoyl-CoA hydrolase, EC 3.1.2.28
   1,4-Dihydroxy-2-naphthoyl-CoA + H2O -> CoA + H+ + 1-4-Dihydroxy-2-naphthoate  (cytosol)
   Genes: pdn:HMPREF9137_1701

13. rxn04673, EC 2.5.1.-
   1-4-Dihydroxy-2-naphthoate + Phytyl diphosphate -> Demethylphylloquinone + CO2 + PPi + 2 H+  (cytosol)
   Genes: pdn:HMPREF9137_0214

14. rxn04674, EC 2.1.1.163
   S-Adenosyl-L-methionine + Demethylphylloquinone -> Vitamin K1 + S-Adenosyl-homocysteine + H+  (cytosol)
   Genes: pdn:HMPREF9137_1588 or pdn:HMPREF9137_0103

15. chorismate pyruvate-lyase (4-hydroxybenzoate-forming), EC 4.1.3.40
   Chorismate -> 4-Hydroxybenzoate + Pyruvate  (cytosol)
   Genes: tmb:Thimo_0664

16. rxn03397_c, EC 2.1.1.201
   2-Octaprenyl-6-methoxy-1,4-benzoquinone + S-Adenosyl-L-methionine -> 2-Octaprenyl-3-methyl-6-methoxy-1,4-benzoquinone + S-Adenosyl-homocysteine + H+  (cytosol)
   Genes: pdn:HMPREF9137_1588 or pdn:HMPREF9137_0103

17. Menf, EC 5.4.4.2, 5.4.99.6
   Chorismate <-> Isochorismate  (cytosol)
   Genes: pdn:HMPREF9137_1702

18. Sephchc Synthase, EC 2.2.1.9
   Isochorismate + 2-Oxoglutarate + H+ -> 2-Succinyl-5-enolpyruvyl-6-hydroxy-3-cyclohexene-1-carboxylate + CO2  (cytosol)
   Genes: pdn:HMPREF9137_1703

19. 4-Hydroxybenzoyl-CoA hydrolase, EC 3.1.2.23
   4-Hydroxybenzoyl-CoA + H2O -> CoA + H+ + 4-Hydroxybenzoate  (cytosol)
   Genes: mlq:ASQ50_20260

Subsystem: Ubiquinone and other terpenoid-quinone biosynthesis